KBase model GCF_000008185.1: Glycerolipid metabolism
Organism: Treponema denticola ATCC 35405
3 reactions and 4 genes.
The model file names no subsystems; reactions are grouped by the subsystem or pathway that their identifiers have in BiGG, VMH, KEGG or MetaCyc, so a group may be only a fragment of its pathway.

- ATP + Glycerol <-> ADP + H+ + Glycerol-3-phosphate in the cytosol. ATP:glycerol 3-phosphotransferase (EC 2.7.1.30), encoded by glpK.
- ATP + Glycerone <-> ADP + H+ + Glycerone-phosphate in the cytosol. ATP:glycerone phosphotransferase (EC 2.7.1.29), encoded by TDE_RS11145 or TDE_RS11150.
- H2O + NAD + D-Glyceraldehyde -> NADH + 2 H+ + Glycerate in the cytosol. D-Glyceraldehyde:NAD+ oxidoreductase (EC 1.2.1.3), encoded by TDE_RS11845.

Genes: glpK, TDE_RS11145, TDE_RS11150, TDE_RS11845